Pathway: Oxidative phosphorylation - Escherichia coli O17:K52:H18 UMN026 (ExPEC)
KEGG pathway eum00190
Organism: Escherichia coli O17:K52:H18 UMN026 (ExPEC) (Prokaryotes > Bacteria > Enterobacteria > Escherichia)
The steps and any description are KEGG's general ones. This genome's genes are matched to them by orthology.
Class: Metabolism > Energy metabolism

Reactions:
* Succinate + Quinone => Fumarate + Hydroquinone. Quinone + Succinate <=> Hydroquinone + Fumarate (R02164, EC 1.3.5.1). Catalysed by succinate dehydrogenase flavoprotein subunit: sdhA (ECUMN_0801); succinate dehydrogenase iron-sulfur subunit: sdhB (ECUMN_0802); succinate dehydrogenase cytochrome b subunit: sdhC (ECUMN_0799); succinate dehydrogenase membrane anchor subunit: sdhD (ECUMN_0800); succinate dehydrogenase flavoprotein subunit: frdA (ECUMN_4690); succinate dehydrogenase iron-sulfur subunit: frdB (ECUMN_4689); succinate dehydrogenase subunit C: frdC (ECUMN_4688); succinate dehydrogenase subunit D: frdD (ECUMN_4687).
* Ubiquinone + NADH + H+ => Ubiquinol + NAD+. Ubiquinone + NADH + H+ + 4 H+ <=> Ubiquinol + NAD+ + 4 H+ (R11945, EC 7.1.1.2). Catalysed by NADH-quinone oxidoreductase subunit A: nuoA (ECUMN_2627); NADH-quinone oxidoreductase subunit B: nuoB (ECUMN_2626); NADH-quinone oxidoreductase subunit E: nuoE (ECUMN_2624); NADH-quinone oxidoreductase subunit F: nuoF (ECUMN_2623); NADH-quinone oxidoreductase subunit G: nuoG (ECUMN_2622); NADH-quinone oxidoreductase subunit H: nuoH (ECUMN_2621); NADH-quinone oxidoreductase subunit I: nuoI (ECUMN_2620); NADH-quinone oxidoreductase subunit J: nuoJ (ECUMN_2619); NADH-quinone oxidoreductase subunit K: nuoK (ECUMN_2618); NADH-quinone oxidoreductase subunit L: nuoL (ECUMN_2617); NADH-quinone oxidoreductase subunit M: nuoM (ECUMN_2616); NADH-quinone oxidoreductase subunit N: nuoN (ECUMN_2615); NADH-quinone oxidoreductase subunit C/D: nuoC (ECUMN_2625).

Other genes on the map:
* ndh (ECUMN_1287): respiratory NADH dehydrogenase 2/cupric reductase [K03885; EC 1.6.5.9]
* cyoE (ECUMN_0467): protoheme IX farnesyltransferase [K02257; EC 2.5.1.141]
* cyoD (ECUMN_0468): cytochrome o ubiquinol oxidase subunit IV [K02300]
* cyoC (ECUMN_0469): cytochrome o ubiquinol oxidase subunit III [K02299]
* cyoB (ECUMN_0470): cytochrome o ubiquinol oxidase subunit I [K02298; EC 7.1.1.3]
* cyoA (ECUMN_0471): cytochrome o ubiquinol oxidase subunit II [K02297; EC 7.1.1.3]
* cydA (ECUMN_0821): cytochrome d terminal oxidase, subunit I [K00425; EC 7.1.1.7]
* appC (ECUMN_1168): cytochrome bd-II oxidase, subunit I [K00425; EC 7.1.1.7]
* cydB (ECUMN_0822): cytochrome d terminal oxidase, subunit II [K00426; EC 7.1.1.7]
* appB (ECUMN_1169): cytochrome bd-II oxidase, subunit II [K00426; EC 7.1.1.7]
* atpA (ECUMN_4264): F1 sector of membrane-bound ATP synthase, alpha subunit [K02111; EC 7.1.2.2, 7.2.2.1]
* atpD (ECUMN_4262): F1 sector of membrane-bound ATP synthase, beta subunit [K02112; EC 7.1.2.2, 7.2.2.1]
* atpG (ECUMN_4263): F1 sector of membrane-bound ATP synthase, gamma subunit [K02115]
* atpH (ECUMN_4265): F1 sector of membrane-bound ATP synthase, delta subunit [K02113]
* atpC (ECUMN_4261): F1 sector of membrane-bound ATP synthase, epsilon subunit [K02114]
* atpB (ECUMN_4268): F0 sector of membrane-bound ATP synthase, subunit a [K02108]
* atpF (ECUMN_4266): F0 sector of membrane-bound ATP synthase, subunit b [K02109]
* atpE (ECUMN_4267): F0 sector of membrane-bound ATP synthase, subunit c [K02110]
* ppa (ECUMN_4759): inorganic pyrophosphatase [K01507; EC 3.6.1.1]
* ppk (ECUMN_2815): polyphosphate kinase, component of RNA degradosome [K00937; EC 2.7.4.1]

Modules complete in this genome:
* Fumarate reductase, prokaryotes (M00150)
* NADH:quinone oxidoreductase, prokaryotes (M00144)
* Succinate dehydrogenase, prokaryotes (M00149)
* Cytochrome o ubiquinol oxidase (M00417)
* F-type ATPase, prokaryotes and chloroplasts (M00157)
